One subsystem of Nostoc-punctiforme (paromita98/RECONSTRUCTION-OF-GENOME-SCALE-METABOLIC-MODEL), a genome-scale metabolic model of Nostoc punctiforme: 20 reactions and 3 genes.

- Succinyl-CoA + L-Homoserine → CoA + O-Succinyl-L-homoserine in the cytosol. Succinyl-CoA:L-homoserine O-succinyltransferase (EC 2.3.1.46), encoded by NC_010628_1_7941518_7940478.
- H+ + Succinate + Cystathionine ⇌ L-Cysteine + O-Succinyl-L-homoserine in the cytosol. O-Succinyl-L-homoserine succinate-lyase (adding cysteine) (EC 2.5.1.48), no gene assigned.
- H2O + L-Cysteine → H+ + Pyruvate + NH3 + H2S in the cytosol. L-Cysteine hydrogen-sulfide-lyase (deaminating; pyruvate-forming) (EC 4.4.1.1, 4.2.1.15), encoded by NC_010628_1_7942964_7941672.
- H2O + L-Cystine ⇌ Pyruvate + NH3 + Thiocysteine in the cytosol. L-Cystine L-Cysteine-lyase (deaminating) (EC 4.4.1.1, 4.2.1.15), encoded by NC_010628_1_7942964_7941672.
- H2S + O-Succinyl-L-homoserine ⇌ Succinate + Homocysteine in the cytosol. O4-succinyl-L-homoserine:hydrogen sulfide S-(3-amino-3-carboxypropyl)transferase (EC 2.5.1.48), no gene assigned.
- Selenocysteine + O-Succinylhomoserine ⇌ H+ + Succinate + Selenocystathionine in the cytosol. O4-succinyl-L-homoserine:L-selenocysteine Se-(3-amino-3-carboxypropyl)transferase (EC 2.5.1.48), no gene assigned.
- L-Cysteine + O-Succinyl-L-homoserine ⇌ H+ + Succinate + (2R)-2-azaniumyl-4-{[(2R)-2-azaniumyl-2-carboxylatoethyl]sulfanyl}butanoate in the cytosol. O-Succinyl-L-homoserine succinate-lyase (adding cysteine) (EC 2.5.1.48), no gene assigned.
- H2O + (2R)-2-azaniumyl-4-{[(2R)-2-azaniumyl-2-carboxylatoethyl]sulfanyl}butanoate → Pyruvate + NH3 + Homocysteine in the cytosol. L-cystathionine L-homocysteine-lyase (deaminating; pyruvate-forming) (EC 4.4.1.13, 4.4.1.6, 4.4.1.8), no gene assigned.
- Homocysteine + 5-Methyltetrahydrofolate → L-Methionine + Tetrahydrofolate in the cytosol. 5-Methyltetrahydrofolate:L-homocysteine S-methyltransferase (EC 2.1.1.13), encoded by NC_010628_1_99053_102535.
- Homocysteine + 5-Methyltetrahydropteroyltri-L-glutamate → L-Methionine + Tetrahydropteroyltri-L-glutamate in the cytosol. 5-Methyltetrahydropteroyltri-L-glutamate:L-homocysteine S-methyltransferase (EC 2.1.1.14), no gene assigned.
- 5-Methyltetrahydropteroyltri-L-glutamate + Selenohomocysteine ⇌ Tetrahydropteroyltri-L-glutamate + Selenomethionine in the cytosol. 5-methyltetrahydropteroyltri-L-glutamate:L-selenohomocysteine Se-methyltransferase (EC 2.1.1.13), encoded by NC_010628_1_99053_102535.
- H2O + Selenocystathionine → Pyruvate + NH3 + Selenohomocysteine in the cytosol. Selenocystathionine L-homocysteine-lyase (deaminating) (EC 4.4.1.13, 4.4.1.6, 4.4.1.8), no gene assigned.
- Selenocysteine + O-Acetylhomoserine ⇌ H+ + Acetate + Selenocystathionine in the cytosol. O-Acetylhomoserine succinate-lyase (adding cysteine) (EC 2.5.1.48), no gene assigned.
- O-Acetyl-L-homoserine + L-Cysteine ⇌ H+ + Acetate + Cystathionine in the cytosol. O-Acetyl-L-homoserine succinate-lyase (adding cysteine) (EC 2.5.1.48), no gene assigned.
- H2O + Cystathionine → Pyruvate + NH3 + Homocysteine in the cytosol. Cystathionine L-homocysteine-lyase (deaminating) (EC 4.4.1.13, 4.4.1.6, 4.4.1.8), no gene assigned.
- Selenocysteine + O-Phosphorylhomoserine ⇌ Phosphate + H+ + Selenocystathionine in the cytosol. O-phosphorylhomoserine:selenocysteine Se-(3-amino-3-carboxypropyl)transferase (EC 2.5.1.48), no gene assigned.
- MTTL + O-Succinyl-L-homoserine → H+ + L-Methionine + Succinate in the cytosol. O-succinylhomoserine lyase (methanethiol) (EC 2.5.1.48), no gene assigned.
- H2O + H+ + S-Alkyl-L-cysteine → Pyruvate + NH3 + Alkyl thiol in the cytosol. S-Alkyl-L-cysteine alkylthiol-lyase (deaminating) (EC 4.4.1.13, 4.4.1.6, 4.4.1.8), no gene assigned.
- H2O + H+ + S-Aryl-L-cysteine → Pyruvate + NH3 + RSH in the cytosol. RS-CH2-CH(NH3+)COO- thiol-lyase (deaminating) (EC 4.4.1.13, 4.4.1.6, 4.4.1.8), no gene assigned.
- O-Phospho-L-homoserine + Selenocysteine → Phosphate + Selenocystathionine in the cytosol. O-phosphorylhomoserine:selenocysteine Se-(3-amino-3-carboxypropyl)transferase (EC 2.5.1.48), no gene assigned.

Subsystem: L-methionine biosynthesis I